One subsystem of SRR9219909.asm1 (Gibbons-Lab/2021_microbiome_course_data), a genome-scale metabolic model of an organism or community that the file does not name: 5 reactions and 4 genes.
The model file names no subsystems; reactions are grouped by the subsystem or pathway that their identifiers have in BiGG, VMH, KEGG or MetaCyc, so a group may be only a fragment of its pathway.

reaction | equation | compartment | EC | gene rule | PMID
4 amino 5 hydroxymethyl 2 methylpyrimidine synthetase | 5-amino-1-(5-phospho-D-ribosyl)imidazole + 2 H+ → 4-Amino-5-hydroxymethyl-2-methylpyrimidine + Glycolaldehyde + Phosphate | cytosol | - | k141_247_338 | -
Thiamin phosphatase | H2O + Thiamin monophosphate → Phosphate + Thiamin | cytosol | 3.1.3.2 | - | -
Thiamine diphosphokinase | ATP + Thiamin → AMP + H+ + Thiamine diphosphate | cytosol | 2.7.6.2 | k141_139_105 | -
Thiaminase | H2O + Thiamin → 4-Amino-5-hydroxymethyl-2-methylpyrimidine + 4-Methyl-5-(2-hydroxyethyl)-thiazole + H+ | cytosol | 3.5.99.2 | k141_247_547 | -
Thiazole synthesis from xylulose | L-Cysteine + 1-deoxy-D-xylulose + Oxidized ferredoxin + L-Tyrosine → 4-Hydroxy-benzyl alcohol + 4-Methyl-5-(2-hydroxyethyl)-thiazole + CO2 + Reduced ferredoxin + H2O + 2 H+ + Ammonium + Pyruvate | cytosol | - | k141_134_377 | -

Subsystem: Thiamine metabolism